One subsystem of blankName (saracardoso/Metabolic_Models), a genome-scale metabolic model of Homo sapiens: 10 reactions and 8 genes.

reaction | equation | compartment | EC | gene rule | PMID
MAR01573 | acetoacetyl-CoA + acetyl-CoA + H2O → CoA + H+ + HMG-CoA | mitochondria | 2.3.3.10 | HMGCS2 | 11479731, 11087424, 11108725, 1358203, 7893153
MAR06901 | farnesyl-PP + 7 isopentenyl-pPP → all-trans-decaprenyl-diphosphate + 7 PPi | cytosol | 2.5.1.91 | PDSS1 or PDSS2 | -
MAR06903 | 4-hydroxybenzoate + all-trans-decaprenyl-diphosphate → 3-decaprenyl-4-hydroxybenzoate + PPi | mitochondria | 2.5.1.39 | COQ2 | -
MAR06904 | 3-decaprenyl-4-hydroxybenzoate + H+ + NADPH + O2 → 3,4-dihydroxy-5-all-trans-decaprenylbenzoate + H2O + NADP+ | mitochondria | 1.14.13.- | COQ6 | -
MAR06905 | 3,4-dihydroxy-5-all-trans-decaprenylbenzoate + SAM → 3-methoxy-4-hydroxy-5-all-trans-decaprenylbenzoate + H+ + SAH | mitochondria | 2.1.1.114 | COQ3 | -
MAR06906 | 3-methoxy-4-hydroxy-5-all-trans-decaprenylbenzoate + H+ → 2-methoxy-6-(all-trans-decaprenyl)phenol + CO2 | mitochondria | 4.1.1.- | - | -
MAR06907 | 2-methoxy-6-(all-trans-decaprenyl)phenol + H+ + NADPH + O2 → 2-methoxy-6-all trans-decaprenyl-2-methoxy-1,4-benzoquinol + H2O + NADP+ | mitochondria | 1.14.13.- | COQ6 | -
MAR06908 | 2-methoxy-6-all trans-decaprenyl-2-methoxy-1,4-benzoquinol + SAM → 6-methoxy-3-methyl-2-all-trans-decaprenyl-1,4-benzoquinol + H+ + SAH | mitochondria | 2.1.1.201 | COQ5 | -
MAR06909 | 6-methoxy-3-methyl-2-all-trans-decaprenyl-1,4-benzoquinol + H+ + NADPH + O2 → 3-demethylubiquinol-10 + H2O + NADP+ | mitochondria | 1.14.-.- | COQ7 | -
MAR06910 | 3-demethylubiquinol-10 + SAM → H+ + SAH + ubiquinol | mitochondria | 2.1.1.64 | COQ3 | -

Genes: HMGCS2, PDSS1, PDSS2, COQ2, COQ6, COQ3, COQ5, COQ7

Subsystem: Terpenoid backbone biosynthesis